Porphyrin and chlorophyll metabolism in Aggregatibacter actinomycetemcomitans D7S-1
Subsystem of Path2Models BMID000000142110, a genome-scale metabolic model of Aggregatibacter actinomycetemcomitans D7S-1. It holds 14 reactions and 13 genes.
The model assigns no subsystems; reactions are grouped by the KEGG pathway of their KEGG reaction, so a group may be only a fragment of its pathway. Arrows are two-way because the pipeline did not curate directions.

1. protoheme ferro-lyase (protoporphyrin-forming) (MNXR55401_i), EC 4.99.1.1
   2 H(+) + heme b <-> Fe(2+) + Protoporphyrin  (intracellular)
   Genes: D7S_00397

2. Fe(II):oxygen oxidoreductase (MNXR2250_i), EC 1.16.3.1
   4 H(+) + 4 Fe(2+) + dioxygen <-> 4 Fe(3+) + 2 H2O  (intracellular)
   Genes: D7S_00064 or D7S_00065

3. protoporphyrinogen IX:menaquinone oxidoreductase (MNXR61165_i), EC 1.3.5.3
   Protoporphyrin + 3 Menaquinol <-> protoporphyrinogen(2-) + 3 Menaquinone  (intracellular)
   Genes: D7S_00764

4. coproporphyrinogen-III:S-adenosyl-L-methionine oxidoreductase(decarboxylating) (MNXR1273_i), EC 1.3.99.22
   2 CO(2) + 2 5'-deoxyadenosine + protoporphyrinogen(2-) + 2 L-methionine zwitterion <-> 2 S-adenosyl-L-methionine + coproporphyrinogen III(4-)  (intracellular)
   Genes: D7S_01658 or D7S_01860

5. S-adenosyl-L-methionine:uroporphyrin-III C-methyltransferase (MNXR32574_i), EC 2.1.1.107
   H(+) + 2 S-adenosyl-L-homocysteine + dihydrosirohydrochlorin <-> 2 S-adenosyl-L-methionine + uroporphyrinogen III(8-)  (intracellular)
   Genes: D7S_00975

6. Uroporphyrinogen-III carboxy-lyase (MNXR5288_i), EC 4.1.1.37
   4 H(+) + uroporphyrinogen III(8-) <-> 4 CO(2) + coproporphyrinogen III(4-)  (intracellular)
   Genes: D7S_00987

7. Uroporphyrinogen I carboxy-lyase (MNXR5289_i), EC 4.1.1.37
   4 H(+) + uroporphyrinogen I <-> 4 CO(2) + coproporphyrinogen I  (intracellular)
   Genes: D7S_00987

8. Coproporphyrinogen:oxygen oxidoreductase(decarboxylating) (MNXR1272_i), EC 1.3.3.3
   2 H(+) + dioxygen + coproporphyrinogen III(4-) <-> 2 CO(2) + 2 H2O + protoporphyrinogen(2-)  (intracellular)
   Genes: D7S_01658 or D7S_01860

9. protoporphyrinogen-IX:oxygen oxidoreductase (MNXR56673_i), EC 1.3.3.4
   3 hydrogen peroxide + Protoporphyrin <-> protoporphyrinogen(2-) + 3 dioxygen  (intracellular)
   Genes: D7S_00764

10. Hydroxymethylbilane hydro-lyase(cyclizing) (MNXR5287_i), EC 4.2.1.75
   H2O + uroporphyrinogen III(8-) <-> preuroporphyrinogen(8-)  (intracellular)
   Genes: D7S_00976

11. porphobilinogen:(4-[2-carboxyethyl]-3-[carboxymethyl]pyrrol-2-yl)methyltransferase (hydrolysing) (MNXR2980_i), EC 2.5.1.61, 4.2.1.24, 4.3.1.8
   H2O + 4 porphobilinogen(1-) <-> 4 NH4(+) + preuroporphyrinogen(8-)  (intracellular)
   Genes: D7S_00977

12. 5-aminolevulinate hydro-lyase (adding 5-aminolevulinate and cyclizing; porphobilinogen-forming) (MNXR4380_i), EC 4.2.1.24
   H(+) + 2 H2O + porphobilinogen(1-) <-> 2 5-aminolevulinate  (intracellular)
   Genes: D7S_00794

13. (S)-4-Amino-5-oxopentanoate 4,5-aminomutase (MNXR2422_i), EC 5.4.3.8
   5-aminolevulinate <-> (S)-4-amino-5-oxopentanoic acid zwitterion  (intracellular)
   Genes: D7S_00372

14. L-glutamate-semialdehyde: NADP+ oxidoreductase(L-glutamyl-tRNA(Glu)-forming) (MNXR48203_i), EC 1.2.1.70
   H(+) + NADPH + L-glutamyl-tRNA(Glu) <-> (S)-4-amino-5-oxopentanoic acid zwitterion + NADP(+) + tRNA(Glu)  (intracellular)
   Genes: D7S_00429

Genes: D7S_01658, D7S_01860, D7S_00397, D7S_00064, D7S_00065, D7S_00987, D7S_00976, D7S_00975, D7S_00977, D7S_00794, D7S_00372, D7S_00429, D7S_00764